Pathway: Metabolic pathways - Agromyces badenianii (part 6 of 6)
KEGG pathway agm01100
Organism: Agromyces badenianii (Prokaryotes > Bacteria > Actinomycetota > Agromyces)
Projected from a reference pathway through KEGG orthologs, so not all of it need apply to this organism.
Only part of this genome's gene assignments is listed here.

[Further reactions]
- Indole <=> L-Tryptophan. L-Serine + Indole <=> L-Tryptophan + H2O (R00674, EC 4.2.1.20). Catalysed by tryptophan synthase alpha chain: DCE93_08020; tryptophan synthase beta chain: trpB.
- Pyridoxamine phosphate <=> Pyridoxamine. ATP + Pyridoxamine <=> ADP + Pyridoxamine phosphate (R02493, EC 2.7.1.35). Catalysed by pyridoxine kinase: DCE93_08300.
- D-Gluconic acid <=> 6-Phospho-D-gluconate. ATP + D-Gluconic acid <=> ADP + 6-Phospho-D-gluconate (R01737, EC 2.7.1.12). Catalysed by gluconokinase: DCE93_02950.
- O-Phospho-L-serine <=> L-Cysteine. O-Phospho-L-serine + Hydrogen sulfide <=> L-Cysteine + Orthophosphate (R07274, EC 2.5.1.47). Catalysed by cysteine synthase: cysK.
- Thymine <=> Thymidine. Thymidine + Orthophosphate <=> Thymine + 2-Deoxy-D-ribose 1-phosphate (R01570, EC 2.4.2.4). Catalysed by thymidine phosphorylase: DCE93_09940.
- Thymidine <=> dTMP. ATP + Thymidine <=> ADP + dTMP (R01567, EC 2.7.1.21). Catalysed by thymidine kinase: DCE93_10380.
- dTTP <=> dTMP. dTTP + H2O <=> dTMP + Diphosphate (R11323, EC 3.6.1.-). Catalysed by nucleoside triphosphate pyrophosphatase: maf.
- Thymidine <=> dTMP. dTMP + H2O <=> Thymidine + Orthophosphate (R01569, EC 3.1.3.5). Catalysed by 5'-nucleotidase: DCE93_12245; 5'-nucleotidase: DCE93_13515.
- 3-Oxopimeloyl-CoA <=> Glutaryl-CoA. 3-Oxopimeloyl-CoA + CoA <=> Glutaryl-CoA + Acetyl-CoA (R05586, EC 2.3.1.16). Catalysed by acetyl-CoA acyltransferase: DCE93_08390, DCE93_10180.
- Biotin <=> Biotinyl-5'-AMP. ATP + Biotin <=> Diphosphate + Biotinyl-5'-AMP (R01074, EC 6.3.4.15). Catalysed by BirA family transcriptional regulator, biotin operon repressor / biotin---[acetyl-CoA-carboxylase] ligase: DCE93_09855.
- Biotinyl-5'-AMP <=> Holo-[carboxylase]. Biotinyl-5'-AMP + Apo-[carboxylase] <=> AMP + Holo-[carboxylase] (R05145, EC 6.3.4.15). Catalysed by BirA family transcriptional regulator, biotin operon repressor / biotin---[acetyl-CoA-carboxylase] ligase: DCE93_09855.
- (S)-Ureidoglycine <=> (S)-Ureidoglycolate. (S)-Ureidoglycine + H2O <=> (S)-Ureidoglycolate + Ammonia (R05554, EC 3.5.3.26). Catalysed by (S)-ureidoglycine aminohydrolase: DCE93_10630.
- Urea <=> Urea-1-carboxylate. ATP + Urea + HCO3- <=> ADP + Orthophosphate + Urea-1-carboxylate (R00774, EC 6.3.4.6). Catalysed by urea/guanidine carboxylase: uca (DCE93_06100).
- Urea-1-carboxylate <=> CO2. Urea-1-carboxylate + H2O <=> 2 CO2 + 2 Ammonia (R00005, EC 3.5.1.54). Catalysed by allophanate hydrolase: DCE93_06105.
- HCO3- <=> CO2. HCO3- + H+ <=> CO2 + H2O (R10092, EC 4.2.1.1). Catalysed by carbonic anhydrase: DCE93_03865.
- ADP-glucose <=> alpha-Maltose 1-phosphate. ADP-glucose + D-Glucose 1-phosphate <=> ADP + alpha-Maltose 1-phosphate (R11530, EC 2.4.1.342). Catalysed by alpha-maltose-1-phosphate synthase: DCE93_07590.
- alpha-Maltose 1-phosphate <=> Amylose. alpha-Maltose 1-phosphate + Amylose(n) <=> Orthophosphate + Amylose(n+2) (R09994, EC 2.4.99.16). Catalysed by starch synthase (maltosyl-transferring): DCE93_08770.
- Maltose <=> D-Glucose. Maltose + H2O <=> 2 D-Glucose (R00028, EC 3.2.1.20). Catalysed by alpha-glucosidase: DCE93_01670, DCE93_01690.
- 4a-Hydroxytetrahydrobiopterin <=> Dihydrobiopterin. 4a-Hydroxytetrahydrobiopterin <=> Dihydrobiopterin + H2O (R04734, EC 4.2.1.96). Catalysed by 4a-hydroxytetrahydrobiopterin dehydratase: DCE93_05515.
- Tetrahydrobiopterin <=> 7,8-Dihydrobiopterin. Tetrahydrobiopterin + NADP+ <=> 7,8-Dihydrobiopterin + NADPH + H+ (R11765, EC 1.5.1.3). Catalysed by dihydrofolate reductase: DCE93_05620.
- Naringenin <=> Naringenin 7-O-beta-D-glucoside. Naringenin 7-O-beta-D-glucoside + H2O <=> Naringenin + beta-D-Glucose (R13081, EC 3.2.1.21). Catalysed by beta-glucosidase: DCE93_01125, DCE93_01875, DCE93_08985.
- (S)-4-Hydroxymandelonitrile <=> Dhurrin. Dhurrin + H2O <=> (S)-4-Hydroxymandelonitrile + beta-D-Glucose (R10035, EC 3.2.1.21). Catalysed by beta-glucosidase: DCE93_01125, DCE93_01875, DCE93_08985.
- Sphinganine 1-phosphate <=> Ethanolamine phosphate. Sphinganine 1-phosphate <=> Ethanolamine phosphate + Hexadecanal (R02464, EC 4.1.2.27). Catalysed by sphinganine-1-phosphate aldolase: DCE93_04200.
- Reduced FMN <=> FMN. Reduced FMN + NADP+ <=> FMN + NADPH + H+ (R05706, EC 1.5.1.38). Catalysed by FMN reductase: msuE, DCE93_05440.
- 2-Hydroxyhepta-2,4-dienedioate <=> 2,4-Dihydroxyhept-2-enedioate. 2-Hydroxyhepta-2,4-dienedioate + H2O <=> 2,4-Dihydroxyhept-2-enedioate (R06897, EC 4.2.1.-). Catalysed by 2-oxo-hept-3-ene-1,7-dioate hydratase: hpaH (DCE93_10205).
- 2-Oxohept-3-enedioate <=> 2,4-Dihydroxyhept-2-enedioate. 2-Oxohept-3-enedioate + H2O <=> 2,4-Dihydroxyhept-2-enedioate (R04132, EC 4.2.1.-). Catalysed by 2-oxo-hept-3-ene-1,7-dioate hydratase: hpaH.
- 5-Oxoproline <=> L-Glutamate. ATP + 5-Oxoproline + 2 H2O <=> ADP + Orthophosphate + L-Glutamate (R00251, EC 3.5.2.9). Catalysed by 5-oxoprolinase (ATP-hydrolysing) subunit A: DCE93_11635.
- Propanoate <=> Propanoyl-CoA. ATP + Propanoate + CoA <=> AMP + Diphosphate + Propanoyl-CoA (R00925, EC 6.2.1.1). Catalysed by acetyl-CoA synthetase: acs.
- Propanoate <=> Propanoyl phosphate. ATP + Propanoate <=> ADP + Propanoyl phosphate (R01353, EC 2.7.2.1). Catalysed by acetate kinase: DCE93_10555.
- D-Tagatose 6-phosphate <=> D-Tagatose 1,6-bisphosphate. D-Tagatose 6-phosphate + ATP <=> D-Tagatose 1,6-bisphosphate + ADP (R03236, EC 2.7.1.11). Catalysed by ATP-dependent phosphofructokinase / diphosphate-dependent phosphofructokinase: DCE93_05255.
- myo-Inositol 4-phosphate <=> myo-Inositol. myo-Inositol 4-phosphate + H2O <=> myo-Inositol + Orthophosphate (R01186, EC 3.1.3.25). Catalysed by myo-inositol-1(or 4)-monophosphatase: DCE93_01655.
- Glycerone <=> Glycerone phosphate. Phosphoenolpyruvate + Glycerone <=> Pyruvate + Glycerone phosphate (R01012, EC 2.7.1.121). Catalysed by phosphoenolpyruvate---glycerone phosphotransferase subunit DhaK: DCE93_07320; phosphoenolpyruvate---glycerone phosphotransferase subunit DhaL: dhaL (DCE93_07325).
- Agmatine <=> N-Carbamoylputrescine. Agmatine + H2O <=> N-Carbamoylputrescine + Ammonia (R01416, EC 3.5.3.12). Catalysed by agmatine deiminase: DCE93_12690.
- Putrescine <=> 4-Aminobutyraldehyde. Putrescine + Oxygen + H2O <=> 4-Aminobutyraldehyde + Ammonia + Hydrogen peroxide (R01151, EC 1.4.3.10). Catalysed by putrescine oxidase: DCE93_01895.
- 4-Aminobutyraldehyde <=> 4-Aminobutanoate. 4-Aminobutyraldehyde + NADP+ + H2O <=> 4-Aminobutanoate + NADPH + H+ (R01986, EC 1.2.1.3). Catalysed by aldehyde dehydrogenase (NAD+): DCE93_05205.
- 4-Aminobutyraldehyde <=> 4-Aminobutanoate. 4-Aminobutyraldehyde + NAD+ + H2O <=> 4-Aminobutanoate + NADH + H+ (R02549, EC 1.2.1.3). Catalysed by aldehyde dehydrogenase (NAD+): DCE93_05205.
- Putrescine <=> N-Acetylputrescine. Acetyl-CoA + Putrescine <=> CoA + N-Acetylputrescine (R01154, EC 2.3.1.57). Catalysed by diamine N-acetyltransferase: DCE93_11085.
- L-Glutamate 5-semialdehyde <=> L-Glutamate. L-Glutamate 5-semialdehyde + NAD+ + H2O <=> L-Glutamate + NADH + H+ (R00245, EC 1.2.1.88). Catalysed by RHH-type transcriptional regulator, proline utilization regulon repressor / proline dehydrogenase / delta 1-pyrroline-5-carboxylate dehydrogenase: DCE93_00880.
- sn-Glycerol 3-phosphate <=> Glycerol. sn-Glycerol 3-phosphate + H2O <=> Glycerol + Orthophosphate (R00841, EC 3.1.3.21). Catalysed by glycerol-1-phosphatase: DCE93_05955.
- sn-Glycerol 3-phosphate <=> Glycerone phosphate. sn-Glycerol 3-phosphate + NAD+ <=> Glycerone phosphate + NADH + H+ (R00842, EC 1.1.1.94). Catalysed by glycerol-3-phosphate dehydrogenase (NAD(P)+): DCE93_09100.
- sn-Glycerol 3-phosphate <=> Glycerone phosphate. sn-Glycerol 3-phosphate + NADP+ <=> Glycerone phosphate + NADPH + H+ (R00844, EC 1.1.1.94). Catalysed by glycerol-3-phosphate dehydrogenase (NAD(P)+): DCE93_09100.
- sn-Glycerol 3-phosphate <=> Glycerol. ATP + Glycerol <=> ADP + sn-Glycerol 3-phosphate (R00847, EC 2.7.1.30). Catalysed by glycerol kinase: glpK (DCE93_07310), glpK (DCE93_10025).
- sn-Glycerol 3-phosphate <=> Glycerone phosphate. sn-Glycerol 3-phosphate + FAD <=> Glycerone phosphate + FADH2 (R00848, EC 1.1.5.3). Catalysed by glycerol-3-phosphate dehydrogenase: DCE93_10035, DCE93_11270.
- 1,2-Diacyl-sn-glycerol <=> Phosphatidate. ATP + 1,2-Diacyl-sn-glycerol <=> ADP + Phosphatidate (R02240, EC 2.7.1.107). Catalysed by diacylglycerol kinase (ATP): DCE93_01180, DCE93_09145.
- N-Acetyl-D-glucosamine 6-phosphate <=> D-Glucosamine 6-phosphate. N-Acetyl-D-glucosamine 6-phosphate + H2O <=> D-Glucosamine 6-phosphate + Acetate (R02059, EC 3.5.1.25). Catalysed by N-acetylglucosamine-6-phosphate deacetylase: nagA (DCE93_11020).
- Globotriaosylceramide <=> Globoside. H2O + Globoside <=> N-Acetyl-D-galactosamine + Globotriaosylceramide (R05963, EC 3.2.1.52). Catalysed by hexosaminidase: DCE93_01410, DCE93_10995, DCE93_13085.
- GM3 <=> GM2. GM2 + H2O <=> GM3 + N-Acetyl-D-galactosamine (R06004, EC 3.2.1.52). Catalysed by hexosaminidase: DCE93_01410, DCE93_10995, DCE93_13085.
- CDP-diacylglycerol <=> Phosphatidylglycerophosphate. CDP-diacylglycerol + sn-Glycerol 3-phosphate <=> CMP + Phosphatidylglycerophosphate (R01801, EC 2.7.8.5). Catalysed by CDP-diacylglycerol---glycerol-3-phosphate 3-phosphatidyltransferase: pgsA (DCE93_05675).
- CDP-diacylglycerol + Phosphatidylglycerol <=> Cardiolipin. Phosphatidylglycerol + CDP-diacylglycerol <=> Cardiolipin + CMP (R02030, EC 2.7.8.41). Catalysed by cardiolipin synthase (CMP-forming): DCE93_06255.
- Cardiolipin <=> Phosphatidylglycerol. 2 Phosphatidylglycerol <=> Cardiolipin + Glycerol (R07390, EC 2.7.8.-). Catalysed by cardiolipin synthase A/B: cls (DCE93_01775), cls (DCE93_11805).
- D-Glucose 6-phosphate <=> D-Glucose. ATP + D-Glucose <=> ADP + D-Glucose 6-phosphate (R00299, EC 2.7.1.2). Catalysed by glucokinase: DCE93_06300, DCE93_11010, DCE93_11045.
- D-Glucose 6-phosphate <=> D-Fructose 6-phosphate (R00771, EC 5.3.1.9). Catalysed by glucose-6-phosphate isomerase: DCE93_07890.
- Lactosylceramide sulfate <=> Gangliotriaosylceramide-II3 sulfate. Gangliotriaosylceramide-II3 sulfate + H2O <=> Lactosylceramide sulfate + N-Acetyl-D-galactosamine (R12963, EC 3.2.1.52). Catalysed by hexosaminidase: DCE93_01410, DCE93_10995, DCE93_13085.
- Cys-Gly <=> Glycine + L-Cysteine. Cys-Gly + H2O <=> L-Cysteine + Glycine (R00899, EC 3.4.11.1, 3.4.11.2). Catalysed by leucyl aminopeptidase: DCE93_00505, DCE93_07200; aminopeptidase N: pepN (DCE93_08550), pepN (DCE93_08575).
- R-S-Cysteinylglycine <=> S-Substituted L-cysteine. R-S-Cysteinylglycine + H2O <=> S-Substituted L-cysteine + Glycine (R04951, EC 3.4.11.1, 3.4.11.2). Catalysed by leucyl aminopeptidase: DCE93_00505, DCE93_07200; aminopeptidase N: pepN.
- Glutathione disulfide <=> Glutathione. Hydrogen peroxide + 2 Glutathione <=> Glutathione disulfide + 2 H2O (R00274, EC 1.11.1.9). Catalysed by glutathione peroxidase: DCE93_07700.
- Peptide <=> L-Proline. Peptide + H2O <=> L-Proline + Peptide (R00135, EC 3.4.11.5). Catalysed by proline iminopeptidase: pip (DCE93_12200).
- 4-Hydroxy-2-oxoglutarate <=> Glyoxylate. 4-Hydroxy-2-oxoglutarate <=> Pyruvate + Glyoxylate (R00470, EC 4.1.3.42). Catalysed by 2-dehydro-3-deoxyphosphogluconate aldolase / (4S)-4-hydroxy-2-oxoglutarate aldolase: DCE93_10455.
- L-Asparagine <=> L-Aspartate. ATP + L-Aspartate + L-Glutamine + H2O <=> AMP + Diphosphate + L-Asparagine + L-Glutamate (R00578, EC 6.3.5.4). Catalysed by asparagine synthase (glutamine-hydrolysing): DCE93_12105.
- ITP <=> IMP. ITP + H2O <=> IMP + Diphosphate (R00720, EC 3.6.1.66). Catalysed by XTP/dITP diphosphohydrolase: rdgB.
- ITP <=> IDP. ATP + IDP <=> ADP + ITP (R00722, EC 2.7.4.6). Catalysed by nucleoside-diphosphate kinase: DCE93_07790.
- Dolichyl phosphate D-mannose <=> GDP-mannose + Dolichyl phosphate. GDP-mannose + Dolichyl phosphate <=> GDP + Dolichyl phosphate D-mannose (R01009, EC 2.4.1.83). Catalysed by dolichol-phosphate mannosyltransferase: DCE93_00955.
- D-Ribose <=> D-Ribose 5-phosphate. ATP + D-Ribose <=> ADP + D-Ribose 5-phosphate (R01051, EC 2.7.1.15). Catalysed by ribokinase: DCE93_00260, DCE93_13525.
- O-Acetyl-L-homoserine <=> L-Homocysteine. O-Acetyl-L-homoserine + Hydrogen sulfide <=> L-Homocysteine + Acetate (R01287, EC 2.5.1.49). Catalysed by O-acetylhomoserine (thiol)-lyase: DCE93_02615, DCE93_03525, DCE93_04610.
- Deoxycytidine <=> dCMP. dCMP + H2O <=> Deoxycytidine + Orthophosphate (R01664, EC 3.1.3.5). Catalysed by 5'-nucleotidase: DCE93_12245; 5'-nucleotidase: DCE93_13515.
- O-Acetyl-L-homoserine <=> L-Homoserine. Acetyl-CoA + L-Homoserine <=> CoA + O-Acetyl-L-homoserine (R01776, EC 2.3.1.31). Catalysed by homoserine O-acetyltransferase/O-succinyltransferase: DCE93_04605.
- O-Acetyl-L-homoserine <=> L-Homocysteine. O-Acetyl-L-homoserine + Thiosulfate + Thioredoxin + H+ <=> L-Homocysteine + Sulfite + Thioredoxin disulfide + Acetate (R02026). Catalysed by cystathionine gamma-synthase: DCE93_02345; O-acetylhomoserine (thiol)-lyase: DCE93_02615, DCE93_03525, DCE93_04610.
- Imidazole-4-acetaldehyde <=> Imidazole-4-acetate. Imidazole-4-acetaldehyde + NAD+ + H2O <=> Imidazole-4-acetate + NADH + H+ (R04065, EC 1.2.1.3). Catalysed by aldehyde dehydrogenase (NAD+): DCE93_05205.
- Nicotinamide-beta-riboside <=> Nicotinamide. Nicotinamide-beta-riboside + Orthophosphate <=> Nicotinamide + alpha-D-Ribose 1-phosphate (R02294, EC 2.4.2.1). Catalysed by purine-nucleoside phosphorylase: DCE93_09915.
- Nicotinamide-beta-riboside <=> Nicotinamide D-ribonucleotide. Nicotinamide D-ribonucleotide + H2O <=> Nicotinamide-beta-riboside + Orthophosphate (R02323, EC 3.1.3.5). Catalysed by 5'-nucleotidase: DCE93_12245; 5'-nucleotidase: DCE93_13515.
- Nicotinamide D-ribonucleotide <=> NAD+. NAD+ + H2O <=> AMP + Nicotinamide D-ribonucleotide (R00103, EC 3.6.1.22). Catalysed by NAD+ diphosphatase: DCE93_04285.
- Nicotinamide D-ribonucleotide <=> NAD+. ATP + Nicotinamide D-ribonucleotide <=> Diphosphate + NAD+ (R00137, EC 2.7.7.18). Catalysed by nicotinate-nucleotide adenylyltransferase: DCE93_07740.
- Nicotinamide D-ribonucleotide <=> Nicotinate D-ribonucleotide. Nicotinamide D-ribonucleotide + H2O <=> Nicotinate D-ribonucleotide + Ammonia (R02322, EC 3.5.1.42). Catalysed by nicotinamide-nucleotide amidase: DCE93_05680, DCE93_13565.
- L-Rhamnose <=> L-Rhamnulose (R02437, EC 5.3.1.14). Catalysed by L-rhamnose isomerase / sugar isomerase: rhaI (DCE93_01045).
- L-Rhamnulose <=> L-Rhamnulose 1-phosphate. ATP + L-Rhamnulose <=> ADP + L-Rhamnulose 1-phosphate (R03014, EC 2.7.1.5). Catalysed by rhamnulokinase: DCE93_01035.
- Deoxycytidine <=> Deoxyuridine. Deoxycytidine + H2O <=> Deoxyuridine + Ammonia (R02485, EC 3.5.4.5). Catalysed by cytidine deaminase: DCE93_09945.
- Deoxyuridine <=> dUMP. ATP + Deoxyuridine <=> ADP + dUMP (R02099, EC 2.7.1.21). Catalysed by thymidine kinase: DCE93_10380.
- Deoxyuridine <=> dUMP. dUMP + H2O <=> Deoxyuridine + Orthophosphate (R02102, EC 3.1.3.5). Catalysed by 5'-nucleotidase: DCE93_12245; 5'-nucleotidase: DCE93_13515.
- Deoxyuridine <=> Uracil. Deoxyuridine + Orthophosphate <=> Uracil + 2-Deoxy-D-ribose 1-phosphate (R02484, EC 2.4.2.4, 2.4.2.1). Catalysed by thymidine phosphorylase: DCE93_09940; purine-nucleoside phosphorylase: DCE93_09915.
- beta-D-Fructose 6-phosphate <=> alpha-D-Glucose 6-phosphate. alpha-D-Glucose 6-phosphate <=> beta-D-Fructose 6-phosphate (R02740, EC 5.3.1.9). Catalysed by glucose-6-phosphate isomerase: DCE93_07890.
- 2-Deoxy-D-ribose 5-phosphate <=> D-Glyceraldehyde 3-phosphate. 2-Deoxy-D-ribose 5-phosphate <=> D-Glyceraldehyde 3-phosphate + Acetaldehyde (R01066, EC 4.1.2.4). Catalysed by deoxyribose-phosphate aldolase: deoC (DCE93_05200).
- 2-Deoxy-D-ribose 5-phosphate <=> Deoxyribose. 2-Deoxy-D-ribose 5-phosphate + ADP <=> Deoxyribose + ATP (R02750, EC 2.7.1.15). Catalysed by ribokinase: DCE93_00260, DCE93_13525.
- 3-Oxoacyl-[acyl-carrier protein] <=> (3R)-3-Hydroxyacyl-[acyl-carrier protein]. (3R)-3-Hydroxyacyl-[acyl-carrier protein] + NADP+ <=> 3-Oxoacyl-[acyl-carrier protein] + NADPH + H+ (R02767, EC 1.1.1.100). Catalysed by 3-oxoacyl-[acyl-carrier protein] reductase: DCE93_07390, DCE93_07500, DCE93_07625, DCE93_13735.
- UDP-N-acetylmuramoyl-L-alanine <=> UDP-N-acetylmuramoyl-L-alanyl-D-glutamate. ATP + UDP-N-acetylmuramoyl-L-alanine + D-Glutamate <=> ADP + Orthophosphate + UDP-N-acetylmuramoyl-L-alanyl-D-glutamate (R02783, EC 6.3.2.9). Catalysed by UDP-N-acetylmuramoylalanine--D-glutamate ligase: DCE93_06375.
- UDP-N-acetylmuramoyl-L-alanyl-gamma-D-glutamyl-L-lysine <=> UDPMurNAc(oyl-L-Ala-D-gamma-Glu-L-Lys-D-Ala-D-Ala). ATP + UDP-N-acetylmuramoyl-L-alanyl-gamma-D-glutamyl-L-lysine + D-Alanyl-D-alanine <=> ADP + Orthophosphate + UDPMurNAc(oyl-L-Ala-D-gamma-Glu-L-Lys-D-Ala-D-Ala) (R04573, EC 6.3.2.10). Catalysed by UDP-N-acetylmuramoyl-tripeptide--D-alanyl-D-alanine ligase: DCE93_06365.
- UDPMurNAc(oyl-L-Ala-D-gamma-Glu-L-Lys-D-Ala-D-Ala) <=> MurAc(oyl-L-Ala-D-gamma-Glu-L-Lys-D-Ala-D-Ala)-diphospho-undecaprenol. UDPMurNAc(oyl-L-Ala-D-gamma-Glu-L-Lys-D-Ala-D-Ala) + di-trans,poly-cis-Undecaprenyl phosphate <=> UMP + MurAc(oyl-L-Ala-D-gamma-Glu-L-Lys-D-Ala-D-Ala)-diphospho-undecaprenol (R05629, EC 2.7.8.13). Catalysed by phospho-N-acetylmuramoyl-pentapeptide-transferase: DCE93_06370.
- MurAc(oyl-L-Ala-D-gamma-Glu-L-Lys-D-Ala-D-Ala)-diphospho-undecaprenol <=> Undecaprenyl-diphospho-N-acetylmuramoyl-(N-acetylglucosamine)-L-alanyl-gamma-D-glutamyl-L-lysyl-D-alanyl-D-alanine. MurAc(oyl-L-Ala-D-gamma-Glu-L-Lys-D-Ala-D-Ala)-diphospho-undecaprenol + UDP-N-acetyl-alpha-D-glucosamine <=> Undecaprenyl-diphospho-N-acetylmuramoyl-(N-acetylglucosamine)-L-alanyl-gamma-D-glutamyl-L-lysyl-D-alanyl-D-alanine + UDP (R05662, EC 2.4.1.227). Catalysed by UDP-N-acetylglucosamine--N-acetylmuramyl-(pentapeptide) pyrophosphoryl-undecaprenol N-acetylglucosamine transferase: murG.
- Undecaprenyl-diphospho-N-acetylmuramoyl-(N-acetylglucosamine)-L-alanyl-gamma-D-glutamyl-L-lysyl-D-alanyl-D-alanine <=> Undecaprenyl-diphospho-N-acetylmuramoyl-(N-acetylglucosamine)-L-alanyl-D-isoglutaminyl-L-lysyl-D-alanyl-D-alanine. ATP + Undecaprenyl-diphospho-N-acetylmuramoyl-(N-acetylglucosamine)-L-alanyl-gamma-D-glutamyl-L-lysyl-D-alanyl-D-alanine + Ammonia <=> ADP + Orthophosphate + Undecaprenyl-diphospho-N-acetylmuramoyl-(N-acetylglucosamine)-L-alanyl-D-isoglutaminyl-L-lysyl-D-alanyl-D-alanine (R05030, EC 6.3.5.13). Catalysed by lipid II isoglutaminyl synthase (glutamine-hydrolysing): DCE93_07215.
- XTP <=> Xanthosine 5'-phosphate. XTP + H2O <=> Xanthosine 5'-phosphate + Diphosphate (R02720, EC 3.6.1.66). Catalysed by XTP/dITP diphosphohydrolase: rdgB.
- Pantetheine <=> Pantetheine 4'-phosphate. ATP + Pantetheine <=> ADP + Pantetheine 4'-phosphate (R02971, EC 2.7.1.33). Catalysed by type I pantothenate kinase: DCE93_11385.
- 3-Mercaptolactate <=> Mercaptopyruvate. 3-Mercaptolactate + NAD+ <=> Mercaptopyruvate + NADH + H+ (R03104, EC 1.1.1.27). Catalysed by L-lactate dehydrogenase: DCE93_11190.
- UDP-N-acetylmuramoyl-L-alanine <=> UDP-N-acetylmuramate. ATP + UDP-N-acetylmuramate + L-Alanine <=> ADP + Orthophosphate + UDP-N-acetylmuramoyl-L-alanine (R03193, EC 6.3.2.8). Catalysed by UDP-N-acetylmuramate--alanine ligase: DCE93_06390.
- O-Acetyl-L-homoserine <=> L-Cystathionine. O-Acetyl-L-homoserine + L-Cysteine <=> L-Cystathionine + Acetate (R03217, EC 2.5.1.48). Catalysed by cystathionine gamma-synthase: DCE93_02345.
- 4-Trimethylammoniobutanal <=> 4-Trimethylammoniobutanoate. 4-Trimethylammoniobutanal + NAD+ + H2O <=> 4-Trimethylammoniobutanoate + NADH + H+ (R03283, EC 1.2.1.3). Catalysed by aldehyde dehydrogenase (NAD+): DCE93_05205.
- 2-Carboxy-2,5-dihydro-5-oxofuran-2-acetate <=> 2-Oxo-2,3-dihydrofuran-5-acetate. 2-Carboxy-2,5-dihydro-5-oxofuran-2-acetate <=> 2-Oxo-2,3-dihydrofuran-5-acetate + CO2 (R03470, EC 4.1.1.44). Catalysed by 4-carboxymuconolactone decarboxylase: DCE93_04380.
- Carbamate <=> Carbamoyl phosphate. ATP + Carbamate <=> ADP + Carbamoyl phosphate (R01395, EC 6.3.5.5). Catalysed by carbamoyl-phosphate synthase large subunit: carB; carbamoyl-phosphate synthase small subunit: DCE93_08120.
- D-Allose 6-phosphate <=> D-Allulose 6-phosphate (R09030, EC 5.3.1.6). Catalysed by ribose 5-phosphate isomerase B: DCE93_08540.
- L-Selenocysteine <=> L-Alanine + Hydrogen selenide. L-Selenocysteine + Reduced acceptor <=> Hydrogen selenide + L-Alanine + Acceptor (R03599, EC 4.4.1.16). Catalysed by cysteine desulfurase / selenocysteine lyase: DCE93_02550.
- Glutaminyl-tRNA <=> L-Glutamyl-tRNA(Gln). Glutaminyl-tRNA + L-Glutamate + Orthophosphate + ADP <=> L-Glutamyl-tRNA(Gln) + L-Glutamine + ATP + H2O (R03905, EC 6.3.5.7). Catalysed by aspartyl-tRNA(Asn)/glutamyl-tRNA(Gln) amidotransferase subunit A: DCE93_08730; aspartyl-tRNA(Asn)/glutamyl-tRNA(Gln) amidotransferase subunit B: DCE93_08725; aspartyl-tRNA(Asn)/glutamyl-tRNA(Gln) amidotransferase subunit C: DCE93_08735.
- Globoside <=> alpha-D-Galactosyl-(1->4)-beta-D-galactosyl-(1->4)-beta-D-glucosyl-(1<->1)-ceramide. alpha-D-Galactosyl-(1->4)-beta-D-galactosyl-(1->4)-beta-D-glucosyl-(1<->1)-ceramide + N-Acetyl-D-galactosamine <=> Globoside + H2O (R04184, EC 3.2.1.52). Catalysed by hexosaminidase: DCE93_01410, DCE93_10995, DCE93_13085.
- (2S,3S)-3-Hydroxy-2-methylbutanoyl-CoA <=> 2-Methylacetoacetyl-CoA. (2S,3S)-3-Hydroxy-2-methylbutanoyl-CoA + NAD+ <=> 2-Methylacetoacetyl-CoA + NADH + H+ (R04203, EC 1.1.1.35). Catalysed by 3-hydroxyacyl-CoA dehydrogenase: DCE93_12395.
- 2-Methylbut-2-enoyl-CoA <=> (S)-2-Methylbutanoyl-CoA. (S)-2-Methylbutanoyl-CoA + Acceptor <=> 2-Methylbut-2-enoyl-CoA + Reduced acceptor (R03172, EC 1.3.8.5). Catalysed by short-chain 2-methylacyl-CoA dehydrogenase: DCE93_05550.
- N-Acetyl-D-galactosaminyl-(N-acetylneuraminyl)-D-galactosyl-D-glucosylceramide <=> GM3. N-Acetyl-D-galactosaminyl-(N-acetylneuraminyl)-D-galactosyl-D-glucosylceramide + H2O <=> GM3 + N-Acetyl-D-galactosamine (R04586, EC 3.2.1.52). Catalysed by hexosaminidase: DCE93_01410, DCE93_10995, DCE93_13085.
- 3-(3-Hydroxyphenyl)propanoic acid <=> 3-(2,3-Dihydroxyphenyl)propanoate. 3-(3-Hydroxyphenyl)propanoic acid + Oxygen + NADH + H+ <=> 3-(2,3-Dihydroxyphenyl)propanoate + H2O + NAD+ (R06786, EC 1.14.13.127). Catalysed by 3-(3-hydroxy-phenyl)propionate hydroxylase: DCE93_03335.
- Phenylpropanoate <=> cis-3-(Carboxy-ethyl)-3,5-cyclo-hexadiene-1,2-diol. Phenylpropanoate + Oxygen + NADH + H+ <=> cis-3-(Carboxy-ethyl)-3,5-cyclo-hexadiene-1,2-diol + NAD+ (R06782, EC 1.14.12.19). Catalysed by 3-phenylpropionate/trans-cinnamate dioxygenase ferredoxin reductase component: DCE93_07105.
- 5-Hydroxyindoleacetaldehyde <=> 5-Hydroxyindoleacetate. 5-Hydroxyindoleacetaldehyde + NAD+ + H2O <=> 5-Hydroxyindoleacetate + H+ + NADH (R04903, EC 1.2.1.3). Catalysed by aldehyde dehydrogenase (NAD+): DCE93_05205.
- L-Selenocysteine <=> L-Selenocystathionine. O-Phosphorylhomoserine + L-Selenocysteine <=> L-Selenocystathionine + Orthophosphate (R04944, EC 2.5.1.48). Catalysed by cystathionine gamma-synthase: DCE93_02345.
- L-Selenocystathionine <=> Selenohomocysteine. L-Selenocystathionine + H2O <=> Selenohomocysteine + Ammonia + Pyruvate (R04941, EC 4.4.1.13). Catalysed by cysteine-S-conjugate beta-lyase: DCE93_11285.
- Selenohomocysteine <=> L-Selenomethionine. Selenohomocysteine + 5-Methyltetrahydropteroyltri-L-glutamate <=> L-Selenomethionine + Tetrahydropteroyltri-L-glutamate (R09365, EC 2.1.1.14). Catalysed by 5-methyltetrahydropteroyltriglutamate--homocysteine methyltransferase: DCE93_05735.
- L-Selenomethionine <=> Methaneselenol. L-Selenomethionine + H2O <=> Methaneselenol + Ammonia + 2-Oxobutanoate (R04770, EC 4.4.1.11). Catalysed by methionine-gamma-lyase: DCE93_07515.
- L-Selenomethionine <=> Selenomethionyl-tRNA(Met). ATP + L-Selenomethionine + tRNA(Met) <=> AMP + Diphosphate + Selenomethionyl-tRNA(Met) (R04773, EC 6.1.1.10). Catalysed by methionyl-tRNA synthetase: DCE93_03585.
- L-Selenocysteine <=> L-Selenocystathionine. O-Succinyl-L-homoserine + L-Selenocysteine <=> L-Selenocystathionine + Succinate (R04946, EC 2.5.1.48). Catalysed by cystathionine gamma-synthase: DCE93_02345.
- GA2 <=> Lactosylceramide. GA2 + H2O <=> Lactosylceramide + N-Acetyl-D-galactosamine (R03492, EC 3.2.1.52). Catalysed by hexosaminidase: DCE93_01410, DCE93_10995, DCE93_13085.
- trans-3-Chloroacrylic acid <=> trans-3-Chloroallyl aldehyde. trans-3-Chloroallyl aldehyde + H2O <=> trans-3-Chloroacrylic acid + 2 H+ (R05237, EC 1.2.1.3). Catalysed by aldehyde dehydrogenase (NAD+): DCE93_05205.
- cis-3-Chloroacrylic acid <=> cis-3-Chloroallyl aldehyde. cis-3-Chloroallyl aldehyde + H2O <=> cis-3-Chloroacrylic acid + 2 H+ (R05238, EC 1.2.1.3). Catalysed by aldehyde dehydrogenase (NAD+): DCE93_05205.
- Chloroacetic acid <=> Chloroacetaldehyde. Chloroacetaldehyde + NAD+ + H2O <=> Chloroacetic acid + NADH + H+ (R05286, EC 1.2.1.3). Catalysed by aldehyde dehydrogenase (NAD+): DCE93_05205.
- 4-Chlorocatechol <=> 5-Chloro-2-hydroxymuconic semialdehyde. 4-Chlorocatechol + Oxygen <=> 5-Chloro-2-hydroxymuconic semialdehyde (R05406, EC 1.13.11.2). Catalysed by catechol 2,3-dioxygenase: DCE93_13265.
- L-Allothreonine <=> Glycine. L-Allothreonine <=> Glycine + Acetaldehyde (R06171, EC 4.1.2.48). Catalysed by threonine aldolase: DCE93_13790.
- D-Arabitol <=> D-Xylulose. D-Arabitol + NADP+ <=> D-Xylulose + NADPH + H+ (R07143, EC 1.1.1.287). Catalysed by D-arabinitol dehydrogenase (NADP+): DCE93_00255.
- D-Arabitol <=> D-Ribulose. D-Arabitol + NADP+ <=> D-Ribulose + NADPH + H+ (R07144, EC 1.1.1.287). Catalysed by D-arabinitol dehydrogenase (NADP+): DCE93_00255.
- (R)-Lipoate <=> Lipoyl-AMP. ATP + (R)-Lipoate <=> Diphosphate + Lipoyl-AMP (R07770, EC 6.3.1.20). Catalysed by lipoate---protein ligase: DCE93_01105.
- Linamarin <=> Acetone cyanohydrin. Linamarin + H2O <=> Acetone cyanohydrin + beta-D-Glucose (R10040, EC 3.2.1.21). Catalysed by beta-glucosidase: DCE93_01125, DCE93_01875, DCE93_08985.
- (S)-2-Aminobutanoate <=> 2-Oxobutanoate. (S)-2-Aminobutanoate + 2-Oxoglutarate <=> 2-Oxobutanoate + L-Glutamate (R10991, EC 2.6.1.42). Catalysed by branched-chain amino acid aminotransferase: DCE93_09220.
- gamma-L-Glutamyl-L-2-aminobutyrate <=> Ophthalmate. ATP + gamma-L-Glutamyl-L-2-aminobutyrate + Glycine <=> ADP + Orthophosphate + Ophthalmate (R10994, EC 6.3.2.3). Catalysed by glutathione synthase: DCE93_06840.
- (R)-Lipoate <=> Enzyme N6-(lipoyl)lysine. ATP + (R)-Lipoate + [Lipoyl-carrier protein]-L-lysine <=> Protein N6-(lipoyl)lysine + AMP + Diphosphate (R11143, EC 6.3.1.20). Catalysed by lipoate---protein ligase: DCE93_01105.
- (R)-Lipoate <=> Lipoylprotein. ATP + (R)-Lipoate + Glycine cleavage system H <=> Lipoylprotein + AMP + Diphosphate (R12433, EC 6.3.1.20). Catalysed by lipoate---protein ligase: DCE93_01105.
- Dihydrolipoate <=> Dihydrolipoyl-AMP. ATP + Dihydrolipoate <=> Dihydrolipoyl-AMP + Diphosphate (R12434). Catalysed by lipoate---protein ligase: DCE93_01105.
- Daidzin <=> Daidzein. Daidzin + H2O <=> Daidzein + beta-D-Glucose (R13051, EC 3.2.1.21). Catalysed by beta-glucosidase: DCE93_01125, DCE93_01875, DCE93_08985.
- Acyl-[acyl-carrier protein] + Malonyl-[acyl-carrier protein] <=> 3-Oxoacyl-[acyl-carrier protein] + CO2 + Acyl-carrier protein (R02768, EC 2.3.1.179). Catalysed by 3-oxoacyl-[acyl-carrier-protein] synthase II: DCE93_07055.

[Other genes on the map]
- atpB (DCE93_04810): F-type H+-transporting ATPase subunit a [K02108]
- atpE (DCE93_04815): F-type H+-transporting ATPase subunit c [K02110]
- DCE93_04830: F0F1 ATP synthase subunit alpha [K02111; EC 7.1.2.2, 7.2.2.1]
- atpD (DCE93_04840): F0F1 ATP synthase subunit beta [K02112; EC 7.1.2.2, 7.2.2.1]
- ctaD (DCE93_07265): cytochrome c oxidase subunit I [K02274; EC 7.1.1.9]
- coxB (DCE93_07260): cytochrome c oxidase subunit II [K02275; EC 7.1.1.9]
- DCE93_07300: cytochrome B [K02276; EC 7.1.1.9]
- DCE93_11040: glucosamine-6-phosphate deaminase [K02564; EC 3.5.99.6]
- DCE93_06355: penicillin-binding protein 2 [K03587; EC 3.4.16.4]
- DCE93_03745: NADH dehydrogenase FAD-containing subunit [K03885; EC 1.6.5.9]
- DCE93_07295: cystathionine beta-lyase [K03889; EC 7.1.1.8]
- DCE93_07290: ubiquinol-cytochrome C reductase [K03890; EC 7.1.1.8]
- DCE93_07285: ubiquinol-cytochrome c reductase cytochrome b subunit [K03891; EC 7.1.1.8]
- DCE93_00105: cell division protein FtsI [K05364]
- DCE93_07535: D-alanyl-D-alanine carboxypeptidase [K07258; EC 3.4.16.4]
- DCE93_08680: hypothetical protein [K07258; EC 3.4.16.4]
- DCE93_10250: D-alanyl-D-alanine carboxypeptidase/D-alanyl-D-alanine-endopeptidase [K07259; EC 3.4.16.4, 3.4.21.-]
- DCE93_01145: hypothetical protein [K07260; EC 3.4.17.14]
- DCE93_07270: cytochrome c oxidase subunit IV [K27109; EC 7.1.1.9]

[Modules complete in this genome]
- Valine/isoleucine biosynthesis, pyruvate => valine / 2-oxobutanoate => isoleucine (M00019)
- Serine biosynthesis, glycerate-3P => serine (M00020)
- Cysteine biosynthesis, serine => cysteine (M00021)
- Shikimate pathway, phosphoenolpyruvate + erythrose-4P => chorismate (M00022)
- GABA (gamma-Aminobutyrate) shunt (M00027)
- Riboflavin biosynthesis, plants and bacteria, GTP => riboflavin/FMN/FAD (M00125)
- C10-C20 isoprenoid biosynthesis, bacteria (M00364)
- C10-C20 isoprenoid biosynthesis, archaea (M00365)
- Histidine biosynthesis, PRPP => histidine (M00026)
- Ornithine biosynthesis, glutamate => ornithine (M00028)
- De novo purine biosynthesis, PRPP + glutamine => IMP (M00048)
- Adenine ribonucleotide biosynthesis, IMP => ADP,ATP (M00049)
- Guanine ribonucleotide biosynthesis, IMP => GDP,GTP (M00050)
- Pyrimidine ribonucleotide biosynthesis, UMP => UDP/UTP,CDP/CTP (M00052)
- Deoxyribonucleotide biosynthesis, ADP/GDP/CDP/UDP => dATP/dGTP/dCTP/dUTP (M00053)
- beta-Oxidation, acyl-CoA synthesis (M00086)
- Formaldehyde assimilation, ribulose monophosphate pathway (M00345)
- Histidine degradation, histidine => N-formiminoglutamate => glutamate (M00045)
- Succinate dehydrogenase, prokaryotes (M00149)
- Citrate cycle, first carbon oxidation, oxaloacetate => 2-oxoglutarate (M00010)
- Citrate cycle, second carbon oxidation, 2-oxoglutarate => oxaloacetate (M00011)
- Glyoxylate cycle (M00012)
- Glycolysis, core module involving three-carbon compounds (M00002)
- Gluconeogenesis, oxaloacetate => fructose-6P (M00003)
- Pentose phosphate pathway (Pentose phosphate cycle) (M00004)
- PRPP biosynthesis, ribose-5P => PRPP (M00005)
- Pentose phosphate pathway, oxidative phase, glucose-6P => ribulose-5P (M00006)
- Glycolysis (Embden-Meyerhof pathway), glucose => pyruvate (M00001)
- NAD biosynthesis, aspartate => quinolinate => NAD (M00115)
- Pantothenate biosynthesis, valine/L-aspartate => pantothenate (M00119)
- Pentose phosphate pathway, non-oxidative phase, fructose-6P => ribose-5P (M00007)
- Citrate cycle (TCA cycle, Krebs cycle) (M00009)
- Proline biosynthesis, glutamate => proline (M00015)
- Lysine biosynthesis, succinyl-DAP pathway, aspartate => lysine (M00016)
- Methionine biosynthesis, aspartate => homoserine => methionine (M00017)
- Threonine biosynthesis, aspartate => homoserine => threonine (M00018)
- Coenzyme A biosynthesis, pantothenate => CoA (M00120)
- C5 isoprenoid biosynthesis, non-mevalonate pathway (M00096)
- Cytochrome bc1 complex respiratory unit (M00151)
- Cytochrome c oxidase, prokaryotes (M00155)
- UDP-Glc biosynthesis, Glc => UDP-Glc (M00549)
- Glycine cleavage system (M00621)
- Galactose degradation, Leloir pathway, galactose => alpha-D-glucose-1P (M00632)
- UDP-Gal biosynthesis, Gal => UDP-Gal (M00554)
- Isoleucine biosynthesis, threonine => 2-oxobutanoate => isoleucine (M00570)
- F-type ATPase, prokaryotes and chloroplasts (M00157)
- Phosphate acetyltransferase-acetate kinase pathway, acetyl-CoA => acetate (M00579)
- Leucine biosynthesis, 2-oxoisovalerate => 2-oxoisocaproate (M00432)
- Pyruvate oxidation, pyruvate => acetyl-CoA (M00307)
- Arginine biosynthesis, ornithine => arginine (M00844)
- dTDP-L-Rha biosynthesis, Glc-1P => dTDP-L-Rha (M00793)
- Lipoic acid biosynthesis, plants and bacteria, octanoyl-ACP => dihydrolipoyl-E2/H (M00881)
- Pyrimidine deoxyribonucleotide biosynthesis, UDP => dTTP (M00938)
- Proline degradation, proline => glutamate (M00970)
- Guanine ribonucleotide degradation, GMP => Urate (M00959)
- UDP-GlcNAc biosynthesis, prokaryotes, Fru-6P => UDP-GlcNAc (M00909)
- Adenine ribonucleotide degradation, AMP => Urate (M00958)
- Pyridoxal phosphate biosynthesis, R5P + glyceraldehyde-3P + glutamine => pyridoxal-P (M00916)
- UDP-MurNAc biosynthesis, Fru-6P => UDP-MurNAc (M00995)
- GDP-L-Fuc biosynthesis, GDP-Man => GDP-L-Fuc (M01016)
- Ornithine-ammonia cycle (M00978)
- GDP-D-Rha4N biosynthesis, Fru-6P => GDP-D-Rha4N (M01006)
- Methylcitrate cycle (M00982)
- GDP-Man biosynthesis, Fru-6P => GDP-Man (M01000)
